One subsystem of AGORA2 Ruminiclostridium thermocellum DSM 2360, a genome-scale metabolic model of Ruminiclostridium thermocellum DSM 2360, version 2.01: 7 reactions and 4 genes.

reaction | equation | compartment | EC | gene rule | PMID
Erythrose 4-phosphate dehydrogenase | D-Erythrose 4-phosphate + H2O + NAD+ <=> 4-Phospho-D-erythronate + 2 H+ + NADH | cytosol | 1.2.1.72 | LQRI_RS10660 | -
Pyridoxine 5-Phosphate Oxidase | O2 + Pyridoxine 5-phosphate => Hydrogen peroxide + Pyridoxal 5-phosphate | cytosol | 1.4.3.5 | LQRI_RS01135 | -
pyridoxine 5-phosphate oxidase (anaerboic | NAD+ + Pyridoxine 5-phosphate => H+ + NADH + Pyridoxal 5-phosphate | cytosol | 1.4.3.5 | - | -
Pyridoxine biosynthesis glutamine amidotransferase | Glyceraldehyde 3-phosphate + L-glutamine + D-ribulose 5-phosphate(2-) => L-glutamate + 3 H2O + H+ + phosphate + Pyridoxal 5-phosphate | cytosol | 2.4.2.- | - | -
O-Phospho-4-hydroxy-L-threonine:2-oxoglutarate aminotransferase | L-glutamate + 2-Oxo-3-hydroxy-4-phosphobutanoate <=> 2-Oxoglutarate + O-Phospho-4-hydroxy-L-threonine | cytosol | 2.6.1.52 | LQRI_RS09805 | -
4-Hydroxy-L-threonine synthase | H2O + O-Phospho-4-hydroxy-L-threonine => 4-Hydroxy-L-threonine + phosphate | cytosol | 4.2.3.1 | LQRI_RS04470 | -
Pyridoxamine 5-Phosphate Oxidase | H2O + O2 + Pyridoxamine 5-phosphate => Hydrogen peroxide + Ammonium + Pyridoxal 5-phosphate | cytosol | 1.4.3.5 | LQRI_RS01135 | -

Subsystem: Vitamin B6 metabolism